AGORA2 Staphylococcus aureus M0391: Aminosugar metabolism
Organism: Staphylococcus aureus M0391
13 reactions and 16 genes.

1. N-Acetylneuraminate lyase, EC 4.1.3.3
   N-acetylneuraminate → N-acetyl-D-mannosamine + Pyruvate  (cytosol)
   Genes: SYW_RS08300
   Rhea 23299; KEGG R01811; MetaNetX MNXR95296

2. N-Acetyl-D-Mannosamine Kinase, EC 2.7.1.60
   N-acetyl-D-mannosamine + ATP → N-acetyl-D-mannosamine 6-phosphate(2-) + ADP + H+  (cytosol)
   Genes: SYW_RS08305
   Rhea 25256; KEGG R02705; MetaNetX MNXR95805

3. N-acetylmannosamine 6-phosphate epimerase, EC 5.1.3.9
   N-acetyl-D-mannosamine 6-phosphate(2-) ⇌ N-acetyl-D-glucosamine 6-phosphate(2-)  (cytosol)
   Genes: SYW_RS08315
   MetaNetX MNXR81674

4. N-Acetylglucosamine-6-Phosphate Deacetylase, EC 3.5.1.25
   N-acetyl-D-glucosamine 6-phosphate(2-) + H2O → Acetate + D-Glucosamine 6-phosphate  (cytosol)
   Genes: SYW_RS10170
   Rhea 22939; KEGG R02059; MetaNetX MNXR95528

5. Glucosamine-6-Phosphate Deaminase, EC 3.5.99.6
   D-Glucosamine 6-phosphate + H2O → D-Fructose 6-phosphate + Ammonium  (cytosol)
   Genes: SYW_RS09500
   Rhea 12175; KEGG R00765; MetaNetX MNXR99905

6. Glutamine-Fructose-6-Phosphate Transaminase, EC 2.6.1.16
   D-Fructose 6-phosphate + L-glutamine → D-Glucosamine 6-phosphate + L-glutamate  (cytosol)
   Genes: 1157027.3.2701.peg
   MetaNetX MNXR100107

7. UDP-N-acetyl-D-glucosamine 2-epimerase (Hydrolysis), EC 3.2.1.183, 5.1.3.14, 5.1.3.7
   H2O + UDP-N-acetyl-alpha-D-glucosamine(2-) ⇌ N-acetyl-D-mannosamine + H+ + UDP  (cytosol)
   Genes: SYW_RS07565 or SYW_RS17500 or SYW_RS07520
   KEGG R00414; MetaNetX MNXR105025

8. UDP-N-Acetylglucosamine Diphosphorylase, EC 2.7.7.23
   N-Acetyl-D-glucosamine 1-phosphate + H+ + UTP → Diphosphate + UDP-N-acetyl-alpha-D-glucosamine(2-)  (cytosol)
   Genes: 1157027.3.1010_5_4.peg
   MetaNetX MNXR105033

9. UDP-N-acetylglucosamine 2-epimerase, EC 5.1.3.14
   UDP-N-acetyl-alpha-D-glucosamine(2-) ⇌ UDP-N-acetyl-D-mannosamine  (cytosol)
   Genes: SYW_RS07520 or SYW_RS17500 or SYW_RS07565
   MetaNetX MNXR55976

10. beta-1,4-N-acetylmannosaminyltransferase, EC 2.4.1.187
   UDP-N-acetyl-D-mannosamine + Undecaprenyl diphospho N-acetyl-glucosamine ⇌ N-Acetyl-beta-D-mannosaminyl-1,4-N-acetyl-D- glucosaminyldiphosphoundecaprenol + H+ + UDP  (cytosol)
   Genes: SYW_RS09820
   MetaNetX MNXR71097

11. UDP-N-acetyl-D-mannosamine oxidoreductase, EC 1.1.1.336
   H2O + 2 NAD+ + UDP-N-acetyl-D-mannosamine → 3 H+ + 2 NADH + UDP-N-acetyl-D-mannosaminouronate  (cytosol)
   Genes: SYW_RS07560
   MetaNetX MNXR55975

12. UDP-N-Acetylglucosamine 4-Epimerase, EC 5.1.3.7
   UDP-N-acetyl-alpha-D-glucosamine(2-) ⇌ UDP-N-acetyl-D-galactosamine(2-)  (cytosol)
   Genes: SYW_RS07380 or SYW_RS07555
   MetaNetX MNXR55978

13. UDP-N-acetylglucosamine 1-carboxyvinyltransferase (EC 2.5.1.7)
   Phosphoenolpyruvate + UDP-N-acetyl-alpha-D-glucosamine(2-) ⇌ phosphate + UDP-N-acetyl-3-O-(1-carboxyvinyl)-D-glucosamine  (cytosol)
   Genes: SYW_RS17565 or SYW_RS17445
   MetaNetX MNXR55980

Genes: SYW_RS08300, SYW_RS10170, SYW_RS08315, SYW_RS08305, SYW_RS09500, 1157027.3.2701.peg, SYW_RS09820, SYW_RS07560, SYW_RS07520, SYW_RS17500, SYW_RS07565, SYW_RS07380, SYW_RS07555, SYW_RS17565, SYW_RS17445, 1157027.3.1010_5_4.peg